One subsystem of Path2Models BMID000000141533, a genome-scale metabolic model of Rickettsia canadensis (strain McKiel): 1 reaction and 1 gene.
The model assigns no subsystems; reactions are grouped by the KEGG pathway of their KEGG reaction, so a group may be only a fragment of its pathway. Arrows are two-way because the pipeline did not curate directions.

1. D-ribose-5-phosphate aldose-ketose-isomerase, EC 5.3.1.20, 5.3.1.6
   D-ribulose 5-phosphate(2-) <=> D-ribose 5-phosphate  (intracellular)
   Genes: A1E_04075
   KEGG R01056

Subsystem: Pentose phosphate pathway